Nucleotide sugar metabolism in Helicobacter pylori Shi417
Subsystem of AGORA2 Helicobacter pylori Shi417, a genome-scale metabolic model of Helicobacter pylori Shi417, version 2.01. It holds 5 reactions and 4 genes.
Reactions are grouped by the subsystem they have in other AGORA2 strains.

1. GTP:alpha-D-glucose-1-phosphate guanylyltransferase (AGPGT)
   D-Glucose 1-phosphate + GTP + H+ => GDP-glucose + Diphosphate  (cytoplasm)
   Genes: HPSH417_RS01120

2. CDP-3,6-dideoxy-D-glucose 2-epimerase (DDOGE)
   CDP-3,6-dideoxy-D-glucose <=> CDP-3,6-dideoxy-D-mannose  (cytoplasm)
   Genes: WP_000445644.1 or HPSH417_RS04000

3. Glucose-1-Phosphate Thymidylyltransferase (G1PTT), EC 2.7.7.24
   dTTP + D-Glucose 1-phosphate + H+ => dTDP-glucose(2-) + Diphosphate  (cytoplasm)
   MetaNetX MNXR69063

4. DTDPglucose 4, 6-Dehydratase (TDPGDH), EC 4.2.1.46
   dTDP-glucose(2-) => dTDP-4-dehydro-6-deoxy-alpha-D-glucose(2-) + H2O  (cytoplasm)
   MetaNetX MNXR5009

5. UDP-4-amino-4-deoxy-L-arabinose--oxoglutarate aminotransferase (OGLUAT)
   L-glutamate + UDP-4-ketopentose <=> 2-Oxoglutarate + UDP-4-amino-4-deoxy-L-arabinose  (cytoplasm)
   Genes: WP_000657213.1

Genes: HPSH417_RS01120, WP_000445644.1, HPSH417_RS04000, WP_000657213.1